AGORA2 Campylobacter upsaliensis JV21, a genome-scale metabolic model of Campylobacter upsaliensis JV21: subsystems with one or two reactions

Benzoate degradation
- 2-Hydroxymuconate ⇌ 4-Oxalocrotonate in the cytosol. 4-oxalocrotonate tautomerase (EC 5.3.2.6), encoded by 888826.3.peg.1430.

Purine catabolism
- 5-amino-1-(5-phospho-D-ribosyl)imidazole-4-carboxylate + H+ → 5-amino-1-(5-phospho-D-ribosyl)imidazole + CO2 in the cytosol. 5aizc decarboxylase (EC 4.1.1.21), encoded by 888826.3.peg.560.

Nucleotide salvage pathway
- Adenine + 5-Phospho-alpha-D-ribose 1-diphosphate → AMP + Diphosphate in the cytosol. Adenine Phosphoribosyltransferase (EC 2.4.2.7, 2.4.2.8), encoded by 888826.3.peg.247.

Pentose and glucuronate interconversions
- D-Altronate → 2-Dehydro-3-deoxy-D-gluconate + H2O in the cytosol. altronate hydrolase (EC 4.2.1.7), encoded by 888826.3.peg.902.
- L-Ribulose 5-phosphate ⇌ L-Xylulose 5-phosphate in the cytosol. L-ribulose-5-phosphate 3-epimerase (EC 5.1.3.22, 5.-.-.-), encoded by 888826.3.328_38.peg.

Glutathione metabolism
- L-cysteinylglycine + H2O → L-cysteine + Glycine in the cytosol. Alanyl Aminopeptidase (Cys-Gly) (EC 3.4.11.1, 3.4.11.2, 3.4.11.23, 3.4.13.-, 3.4.13.18), encoded by 888826.3.peg.223 or 888826.3.peg.249 or 888826.3.peg.510 or 888826.3.peg.510 or 888826.3.peg.770.

Beta-alanine metabolism
- L-aspartate + H+ → beta-alanine + CO2 in the cytosol. Aspartate 1-Decarboxylase (EC 4.1.1.11, 4.1.1.15), encoded by 888826.3.174.peg.

Vitamin B12 metabolism
- 2 S-Adenosyl-L-methionine + Coproporphyrinogen III → 2 CO2 + 2 5-Deoxyadenosine + 2 L-methionine + Protoporphyrinogen IX in the cytosol. Oxygen Independent coproporphyrinogen-III oxidase (EC 1.3.99.22), encoded by 888826.3.peg.1510.

Cholesterol metabolism
- Dimethylallyl diphosphate + Isopentenyl diphosphate → Geranyl diphosphate + Diphosphate in the cytosol. Dimethylallyltranstransferase (EC 2.5.1.1), encoded by 888826.3.peg.1012 or 888826.3.peg.66.
- Geranyl diphosphate + Isopentenyl diphosphate → Farnesyl diphosphate + Diphosphate in the cytosol. Geranyltranstransferase (EC 2.5.1.10), encoded by 888826.3.peg.1012 or 888826.3.peg.66.

Glyoxylate and dicarboxylate metabolism
- Formate + NAD+ → CO2 + NADH in the cytosol. Formate Dehydrogenase (EC 1.2.1.2), encoded by 888826.3.peg.1199 or 888826.3.peg.1532.
- 2-phosphonatoglycolate(3-) + H2O → glycolate + phosphate in the cytosol. Phosphoglycolate Phosphatase (EC 3.1.3.18), encoded by 888826.3.peg.1097.

Nucleotide sugar metabolism
- dTTP + D-Glucose 1-phosphate + H+ → dTDP-glucose(2-) + Diphosphate in the cytosol. Glucose-1-Phosphate Thymidylyltransferase (EC 2.7.7.24), encoded by 888826.3.peg.1446.
- dTDP-glucose(2-) → dTDP-4-dehydro-6-deoxy-alpha-D-glucose(2-) + H2O in the cytosol. DTDPglucose 4, 6-Dehydratase (EC 4.2.1.46), no gene assigned.

Galactose metabolism
- D-Glucose 1-phosphate + H+ + UTP ⇌ Diphosphate + UDPglucose in the cytosol. UTP-Glucose-1-Phosphate Uridylyltransferase (EC 2.7.7.9), encoded by 888826.3.peg.1343.
- UDPglucose ⇌ UDP-D-galactose(2-) in the cytosol. UDPglucose 4-Epimerase (EC 5.1.3.2), encoded by 888826.3.peg.1037 or 888826.3.peg.1409 or 888826.3.peg.750.

tRNA Charging
- L-Glutamyl-tRNA(Glu) + H+ + NADPH → L-Glutamate 1-semialdehyde + NADP+ + tRNA (Glu) in the cytosol. glutamyl-tRNA reductase (EC 1.2.1.70), encoded by 888826.3.peg.65.
- ATP + L-glutamate + tRNA (Glu) → AMP + L-Glutamyl-tRNA(Glu) + Diphosphate in the cytosol. Glutamyl-tRNA synthetase (EC 6.1.1.17), encoded by 888826.3.peg.1472.

Miscellaneous
- CO2 + H2O ⇌ H+ + Bicarbonate in the cytosol. Carboxylic Acid Dissociation (EC 4.2.1.1), encoded by 888826.3.peg.1071.

Pyrimidine catabolism
- dUMP + H2O → Deoxyuridine + phosphate in the cytosol. 5-Nucleotidase (dUMP) (EC 3.1.3.5, 3.1.3.89), encoded by 888826.3.peg.127.

Oxidative phosphorylation
- H2O + Diphosphate → H+ + 2 phosphate in the cytosol. Inorganic Diphosphatase (EC 3.6.1.1), encoded by 888826.3.peg.304.

Others
- NADP+ + Protein dithiol ⇌ H+ + NADPH + Protein disulfide in the cytosol. NADPH protein-disulfide oxidoreductase, encoded by 888826.3.peg.1476.
- H2O + Peptide-L-methionine + Oxidized thioredoxin ⇌ Peptide-L-methionine (R)-S-oxide + Reduced thioredoxin in the cytosol. Peptide-methionine thioredoxin-disulfide S-oxidoreductase, encoded by 888826.3.peg.712.

Selenoamino acid metabolism
- ATP + H2O + Selenide → AMP + phosphate + Selenophosphate in the cytosol. Selenophosphate Synthase (EC 2.7.9.3), encoded by 888826.3.peg.1202 and 888826.3.peg.1203.

ROS detoxification
- 2 H+ + 2 superoxide → Hydrogen peroxide + O2 in the cytosol. Superoxide Dismutase (EC 1.15.1.1), encoded by 888826.3.peg.960.
- Hydrogen peroxide + Reduced thioredoxin → 2 H2O + Oxidized thioredoxin in the cytosol. hydrogen peroxide reductase (thioredoxin) (EC 1.11.1.7), encoded by 888826.3.peg.1582.

Sulfur metabolism
- H+ + NADPH + Oxidized thioredoxin ⇌ NADP+ + Reduced thioredoxin in the cytosol. Thioredoxin reductase (EC 1.8.1.9), encoded by 888826.3.peg.1173 or 888826.3.peg.180.